superpathway of chorismate metabolism in Parageobacillus toebii
Subsystem of Parageobacillus_toebii_MAG_03_testmultiplegenomes (TheMEMOLab/SalmonMicrobialGenomeAtlas_SMGA), a genome-scale metabolic model of Parageobacillus toebii. It holds 3 reactions and 3 genes.
The model file names no subsystems; reactions are grouped by the subsystem or pathway that their identifiers have in BiGG, VMH, KEGG or MetaCyc, so a group may be only a fragment of its pathway.

1. GTP 7 8 8 9 dihydrolase (R_rxn00299), EC 3.5.4.16
   H2O + GTP => H+ + Formate + 2-Amino-4-hydroxy-6-(erythro-1,2,3-trihydroxypropyl)dihydropteridine triphosphate  (cytosol)
   Genes: Parageobacillus_toebii_MAG_03__testmultiplegenomes.RAST.CDS.789

2. 1 4 dihydroxy 2 naphthoate octaprenyltransferase (R_rxn08333), EC 2.5.1.74
   1,4-Dihydroxy-2-naphthoate + All-trans-Octaprenyl diphosphate => Diphosphate + CO2 + 2-Demethylmenaquinol 8  (cytosol)
   Genes: Parageobacillus_toebii_MAG_03__testmultiplegenomes.RAST.CDS.2514

3. ADOMET DMK METHYLTRANSFER RXNc (R_rxn08130), EC 2.1.1.163
   S-Adenosyl-L-methionine + 2-Demethylmenaquinol 8 <=> H+ + S-Adenosyl-L-homocysteine + Menaquinol 8  (cytosol)
   Genes: Parageobacillus_toebii_MAG_03__testmultiplegenomes.RAST.CDS.786

Genes: Parageobacillus_toebii_MAG_03__testmultiplegenomes.RAST.CDS.789, Parageobacillus_toebii_MAG_03__testmultiplegenomes.RAST.CDS.786, Parageobacillus_toebii_MAG_03__testmultiplegenomes.RAST.CDS.2514